benzimidazolyl adenosylcobamide biosynthesis from adenosylcobinamide-GDP in an organism or community that the file does not name
Subsystem of IAI1 (AuReMe/MeneVal), a genome-scale metabolic model of an organism or community that the file does not name. It holds 3 reactions and 5 genes.

1. nicotinate-nucleotide dimethylbenzimidazole-P phophoribosyl transferase
   benzimidazole + β-nicotinate D-ribonucleotide → nicotinate + H+ + benzimidazole ribotide phosphate  (cytosol)
   Genes: (ECIAI1_2072) or (ECIAI1_1158) or (ECIAI1_1157)

2. cobalamin 5'-phosphate synthase
   benzimidazole ribotide phosphate + adenosylcobinamide-GDP → Coα-[α-(benzimidazolyl)]-Coβ-adenosylcobamide 5'-phosphate + GMP + H+  (cytosol)
   Genes: ECIAI1_2073

3. RXN-19326
   Coα-[α-(benzimidazolyl)]-Coβ-adenosylcobamide 5'-phosphate + H2O → Coα-[α-(benzimidazolyl)]-Coβ-adenosylcobamide + phosphate  (cytosol)
   Genes: ECIAI1_0622